Valine, leucine and isoleucine degradation in an organism or community that the file does not name
Subsystem of Escherichia_18 (cgj-tang/MAMBO_MCMC_run), a genome-scale metabolic model of an organism or community that the file does not name. It holds 8 reactions and 7 genes.
The model file names no subsystems; reactions are grouped by the subsystem or pathway that their identifiers have in BiGG, VMH, KEGG or MetaCyc, so a group may be only a fragment of its pathway.

1. (S)-3-Hydroxyisobutyryl-CoA hydro-lyase, EC 4.2.1.17
   H2O + Methacrylyl-CoA <=> (S)-3-Hydroxyisobutyryl-CoA  (cytosol_0)
   Genes: (kb|g.1445.peg.1380) or (kb|g.1445.peg.3782)

2. (2S,3S)-3-hydroxy-2-methylbutanoyl-CoA:NAD+ oxidoreductase, EC 1.1.1.178, 1.1.1.35
   NAD + 2-methyl-3-hydroxy-butyryl-CoA <=> NADH + H+ + 2-Methylacetoacetyl-CoA  (cytosol_0)
   Genes: unknown gene and ((kb|g.1445.peg.1380) or (kb|g.1445.peg.3782))

3. Propanoyl-CoA:acetyl-CoA C-acyltransferase, EC 2.3.1.16, 2.3.1.9
   Acetyl-CoA + Propionyl-CoA <=> CoA + 2-Methylacetoacetyl-CoA  (cytosol_0)
   Genes: (kb|g.1445.peg.1186) or (kb|g.1445.peg.3421) or (kb|g.1445.peg.1974)

4. L-Leucine:2-oxoglutarate aminotransferase, EC 2.6.1.42, 2.6.1.6, 2.6.1.67
   2-Oxoglutarate + L-Leucine <=> L-Glutamate + 4MOP  (cytosol_0)
   Genes: kb|g.1445.peg.3309

5. L-Isoleucine:2-oxoglutarate aminotransferase, EC 2.6.1.42
   2-Oxoglutarate + L-Isoleucine <=> L-Glutamate + 3MOP  (cytosol_0)
   Genes: kb|g.1445.peg.3309

6. L-Valine:2-oxoglutarate aminotransferase, EC 2.6.1.42, 2.6.1.6
   2-Oxoglutarate + L-Valine <=> L-Glutamate + 3-Methyl-2-oxobutanoate  (cytosol_0)
   Genes: kb|g.1445.peg.3309

7. 2 Methyl 3 oxopropanoyl CoA CoA carbonylmutase, EC 5.4.99.2
   L-methylmalonyl-CoA <=> Succinyl-CoA  (cytosol_0)
   Genes: kb|g.1445.peg.2670

8. (2S,3S)-3-Hydroxy-2-methylbutanoyl-CoA hydro-liase, EC 4.2.1.17
   2-methyl-3-hydroxy-butyryl-CoA <=> H2O + Tiglyl-CoA  (cytosol_0)
   Genes: (kb|g.1445.peg.1380) or (kb|g.1445.peg.3782)